One subsystem of AGORA2 Escherichia coli HM46, a genome-scale metabolic model of Escherichia coli HM46, version 2.01: 1156 reactions (part 1 of 6).

reaction | equation | compartment | EC | gene rule | PMID
1,5-Diaminopentane diffusion extracellular to periplasm | 1,5-Diaminopentane [extracellular space] <-> 1,5-Diaminopentane [periplasm] | several | - | - | -
Lysine/Cadaverine antiporter, periplasmatic | 1,5-Diaminopentane [cytosol] + H+ [periplasm] + L-lysine [periplasm] <-> 1,5-Diaminopentane [periplasm] + H+ [cytosol] + L-lysine [cytosol] | several | - | - | -
L-lysine reversible transport via proton symport, periplasmatic | H+ [periplasm] + L-lysine [periplasm] <-> H+ [cytosol] + L-lysine [cytosol] | several | - | - | -
L-lysine transport out via proton antiport (cytoplasm to extracellular), periplasmatic | H+ [periplasm] + L-lysine [cytosol] -> H+ [cytosol] + L-lysine [periplasm] | several | - | - | -
L-lysine diffusion extracellular to periplasm | L-lysine [extracellular space] <-> L-lysine [periplasm] | several | - | - | -
1,5-Diaminopentane (cadaverine) export, periplasmatic | 1,5-Diaminopentane [cytosol] -> 1,5-Diaminopentane [periplasm] | several | - | - | -
1-hydroxy S-ibuprofen-glucuronide diffusion extracellular to periplasm | 1-hydroxy S-ibuprofen-glucuronide [extracellular space] <-> 1-hydroxy S-ibuprofen-glucuronide [periplasm] | several | - | - | -
Glucuronate transport in via proton symport (in),1-hydroxy S-ibuprofen-glucuronide, periplasmatic | 1-hydroxy S-ibuprofen-glucuronide [periplasm] + H+ [periplasm] -> 1-hydroxy S-ibuprofen-glucuronide [cytosol] + H+ [cytosol] | several | - | - | -
beta-glucuronidase reaction product export,1-hydroxy S-ibuprofen, periplasmatic | 1-hydroxy S-ibuprofen [cytosol] -> 1-hydroxy S-ibuprofen [periplasm] | several | - | - | -
1-hydroxy S-ibuprofen diffusion extracellular to periplasm | 1-hydroxy S-ibuprofen [extracellular space] <-> 1-hydroxy S-ibuprofen [periplasm] | several | - | - | -
1-OH-midazolam-glucuronide diffusion extracellular to periplasm | 1-OH-midazolam-glucuronide [extracellular space] <-> 1-OH-midazolam-glucuronide [periplasm] | several | - | - | -
Glucuronate transport in via proton symport 1-OH-midazolam-glucuronide, periplasmatic | 1-OH-midazolam-glucuronide [periplasm] + H+ [periplasm] -> 1-OH-midazolam-glucuronide [cytosol] + H+ [cytosol] | several | - | - | -
beta-glucuronidase reaction product export 1-OH-midazolam, periplasmatic | 1-OH-midazolam [cytosol] -> 1-OH-midazolam [periplasm] | several | - | - | -
1-OH-midazolam diffusion extracellular to periplasm | 1-OH-midazolam [extracellular space] <-> 1-OH-midazolam [periplasm] | several | - | - | -
2-Dehydro-3-deoxy-D-gluconate diffusion extracellular to periplasm | 2-Dehydro-3-deoxy-D-gluconate [extracellular space] <-> 2-Dehydro-3-deoxy-D-gluconate [periplasm] | several | - | - | -
2-dehydro-3-deoxy-D-gluconate transport via proton symport, reversible, periplasmatic | 2-Dehydro-3-deoxy-D-gluconate [periplasm] + H+ [periplasm] <-> 2-Dehydro-3-deoxy-D-gluconate [cytosol] + H+ [cytosol] | several | - | - | -
2-Demethylmenaquinone 8 diffusion extracellular to periplasm | 2-Demethylmenaquinone 8 [extracellular space] <-> 2-Demethylmenaquinone 8 [periplasm] | several | - | - | -
2-Demethylmenaquinone 8 uptake via ABC transporter, periplasmatic | 2-Demethylmenaquinone 8 [periplasm] + ATP [cytosol] + H2O [cytosol] -> 2-Demethylmenaquinone 8 [cytosol] + ADP [cytosol] + H+ [cytosol] + phosphate [cytosol] | several | - | - | -
2-hydroxy-atorvastatin-acyl-glucuronide diffusion extracellular to periplasm | 2-hydroxy-atorvastatin-acyl-glucuronide [extracellular space] <-> 2-hydroxy-atorvastatin-acyl-glucuronide [periplasm] | several | - | - | -
Glucuronate transport in via proton symport 2-hydroxy-atorvastatin-acyl-glucuronide, periplasmatic | 2-hydroxy-atorvastatin-acyl-glucuronide [periplasm] + H+ [periplasm] -> 2-hydroxy-atorvastatin-acyl-glucuronide [cytosol] + H+ [cytosol] | several | - | - | -
beta-glucuronidase reaction product export 2-hydroxy-atorvastatin-acid / ortho-hydroxy-atorvastatin acid, periplasmatic | 2-hydroxy-atorvastatin-acid / ortho-hydroxy-atorvastatin acid [cytosol] -> 2-hydroxy-atorvastatin-acid / ortho-hydroxy-atorvastatin acid [periplasm] | several | - | - | -
2-hydroxy-atorvastatin-acid / ortho-hydroxy-atorvastatin acid diffusion extracellular to periplasm | 2-hydroxy-atorvastatin-acid / ortho-hydroxy-atorvastatin acid [extracellular space] <-> 2-hydroxy-atorvastatin-acid / ortho-hydroxy-atorvastatin acid [periplasm] | several | - | - | -
2-hydroxy-atorvastatin-lactone-glucuronide diffusion extracellular to periplasm | 2-hydroxy-atorvastatin-lactone-glucuronide [extracellular space] <-> 2-hydroxy-atorvastatin-lactone-glucuronide [periplasm] | several | - | - | -
Glucuronate transport in via proton symport 2-hydroxy-atorvastatin-lactone-glucuronide, periplasmatic | 2-hydroxy-atorvastatin-lactone-glucuronide [periplasm] + H+ [periplasm] -> 2-hydroxy-atorvastatin-lactone-glucuronide [cytosol] + H+ [cytosol] | several | - | - | -
beta-glucuronidase reaction product export 2-hydroxy-atorvastatin-lactone / ortho-hydroxy-atorvastatin lactone, periplasmatic | 2-hydroxy-atorvastatin-lactone / ortho-hydroxy-atorvastatin lactone [cytosol] -> 2-hydroxy-atorvastatin-lactone / ortho-hydroxy-atorvastatin lactone [periplasm] | several | - | - | -
2-hydroxy-atorvastatin-lactone / ortho-hydroxy-atorvastatin lactone diffusion extracellular to periplasm | 2-hydroxy-atorvastatin-lactone / ortho-hydroxy-atorvastatin lactone [extracellular space] <-> 2-hydroxy-atorvastatin-lactone / ortho-hydroxy-atorvastatin lactone [periplasm] | several | - | - | -
2-hydroxy S-ibuprofen-glucuronide diffusion extracellular to periplasm | 2-hydroxy S-ibuprofen-glucuronide [extracellular space] <-> 2-hydroxy S-ibuprofen-glucuronide [periplasm] | several | - | - | -
Glucuronate transport in via proton symport (in),2-hydroxy S-ibuprofen-glucuronide, periplasmatic | 2-hydroxy S-ibuprofen-glucuronide [periplasm] + H+ [periplasm] -> 2-hydroxy S-ibuprofen-glucuronide [cytosol] + H+ [cytosol] | several | - | - | -
beta-glucuronidase reaction product export,2-hydroxy-S-ibuprofen, periplasmatic | 2-hydroxy-S-ibuprofen [cytosol] -> 2-hydroxy-S-ibuprofen [periplasm] | several | - | - | -
2-hydroxy-S-ibuprofen diffusion extracellular to periplasm | 2-hydroxy-S-ibuprofen [extracellular space] <-> 2-hydroxy-S-ibuprofen [periplasm] | several | - | - | -
2-Oxobutanoate diffusion extracellular to periplasm | 2-Oxobutanoate [extracellular space] <-> 2-Oxobutanoate [periplasm] | several | - | - | -
2-Oxobutanoate transport via proton symport, reversible, periplasmatic | 2-Oxobutanoate [periplasm] + H+ [periplasm] <-> 2-Oxobutanoate [cytosol] + H+ [cytosol] | several | - | - | -
2-Hydroxy Carbamazepine Glucuronide diffusion extracellular to periplasm | 2-Hydroxy Carbamazepine Glucuronide [extracellular space] <-> 2-Hydroxy Carbamazepine Glucuronide [periplasm] | several | - | - | -
Glucuronate transport in via proton symport 2-Hydroxy Carbamazepine Glucuronide, periplasmatic | 2-Hydroxy Carbamazepine Glucuronide [periplasm] + H+ [periplasm] -> 2-Hydroxy Carbamazepine Glucuronide [cytosol] + H+ [cytosol] | several | - | - | -
beta-glucuronidase reaction product export 2-Hydroxycarbamazepine, periplasmatic | 2-Hydroxycarbamazepine [cytosol] -> 2-Hydroxycarbamazepine [periplasm] | several | - | - | -
2-Hydroxycarbamazepine diffusion extracellular to periplasm | 2-Hydroxycarbamazepine [extracellular space] <-> 2-Hydroxycarbamazepine [periplasm] | several | - | - | -
2-Hydroxymetronidazole Glucuronide diffusion extracellular to periplasm | 2-Hydroxymetronidazole Glucuronide [extracellular space] <-> 2-Hydroxymetronidazole Glucuronide [periplasm] | several | - | - | -
Glucuronate transport in via proton symport 2-Hydroxymetronidazole Glucuronide, periplasmatic | 2-Hydroxymetronidazole Glucuronide [periplasm] + H+ [periplasm] -> 2-Hydroxymetronidazole Glucuronide [cytosol] + H+ [cytosol] | several | - | - | -
beta-glucuronidase reaction product export 2-Hydroxymetronidazole, periplasmatic | 2-Hydroxymetronidazole [cytosol] -> 2-Hydroxymetronidazole [periplasm] | several | - | - | -
2-Hydroxymetronidazole diffusion extracellular to periplasm | 2-Hydroxymetronidazole [extracellular space] <-> 2-Hydroxymetronidazole [periplasm] | several | - | - | -
(3,4-dihydroxyphenyl)acetate diffusion extracellular to periplasm | (3,4-dihydroxyphenyl)acetate [extracellular space] <-> (3,4-dihydroxyphenyl)acetate [periplasm] | several | - | - | -
(3,4-dihydroxyphenyl)acetate transport in via proton symport reversible, periplasmatic | (3,4-dihydroxyphenyl)acetate [periplasm] + H+ [periplasm] <-> (3,4-dihydroxyphenyl)acetate [cytosol] + H+ [cytosol] | several | - | - | -
L-dopa diffusion extracellular to periplasm | L-dopa [extracellular space] <-> L-dopa [periplasm] | several | - | - | -
L-Dopa/Dopamine antiport, periplasmatic | L-dopa [periplasm] + Dopamine [cytosol] <-> L-dopa [cytosol] + Dopamine [periplasm] | several | - | - | -
Dopamine diffusion extracellular to periplasm | Dopamine [extracellular space] <-> Dopamine [periplasm] | several | - | - | -
3-hydroxy S-ibuprofen-glucuronide diffusion extracellular to periplasm | 3-hydroxy S-ibuprofen-glucuronide [extracellular space] <-> 3-hydroxy S-ibuprofen-glucuronide [periplasm] | several | - | - | -
Glucuronate transport in via proton symport (in),3-hydroxy S-ibuprofen-glucuronide, periplasmatic | 3-hydroxy S-ibuprofen-glucuronide [periplasm] + H+ [periplasm] -> 3-hydroxy S-ibuprofen-glucuronide [cytosol] + H+ [cytosol] | several | - | - | -
beta-glucuronidase reaction product export,3-hydroxy S-ibuprofen, periplasmatic | 3-hydroxy S-ibuprofen [cytosol] -> 3-hydroxy S-ibuprofen [periplasm] | several | - | - | -
3-hydroxy S-ibuprofen diffusion extracellular to periplasm | 3-hydroxy S-ibuprofen [extracellular space] <-> 3-hydroxy S-ibuprofen [periplasm] | several | - | - | -
3-Hydroxyphenylacetate diffusion extracellular to periplasm | 3-Hydroxyphenylacetate [extracellular space] <-> 3-Hydroxyphenylacetate [periplasm] | several | - | - | -
3-Hydroxyphenylacetate transport in via proton symport reversible, periplasmatic | 3-Hydroxyphenylacetate [periplasm] + H+ [periplasm] <-> 3-Hydroxyphenylacetate [cytosol] + H+ [cytosol] | several | - | - | -
beta-glucuronidase reaction product export 3-methoxy-acetaminophen, periplasmatic | 3-methoxy-acetaminophen [cytosol] -> 3-methoxy-acetaminophen [periplasm] | several | - | - | -
3-methoxy-acetaminophen diffusion extracellular to periplasm | 3-methoxy-acetaminophen [extracellular space] <-> 3-methoxy-acetaminophen [periplasm] | several | - | - | -
3-Hydroxy Carbamazepine Glucuronide diffusion extracellular to periplasm | 3-Hydroxy Carbamazepine Glucuronide [extracellular space] <-> 3-Hydroxy Carbamazepine Glucuronide [periplasm] | several | - | - | -
Glucuronate transport in via proton symport 3-Hydroxy Carbamazepine Glucuronide, periplasmatic | 3-Hydroxy Carbamazepine Glucuronide [periplasm] + H+ [periplasm] -> 3-Hydroxy Carbamazepine Glucuronide [cytosol] + H+ [cytosol] | several | - | - | -
beta-glucuronidase reaction product export 3-Hydroxycarbamazepine, periplasmatic | 3-Hydroxycarbamazepine [cytosol] -> 3-Hydroxycarbamazepine [periplasm] | several | - | - | -
3-Hydroxycarbamazepine diffusion extracellular to periplasm | 3-Hydroxycarbamazepine [extracellular space] <-> 3-Hydroxycarbamazepine [periplasm] | several | - | - | -
3-Hydroxydesloratadine Glucuronide diffusion extracellular to periplasm | 3-Hydroxydesloratadine Glucuronide [extracellular space] <-> 3-Hydroxydesloratadine Glucuronide [periplasm] | several | - | - | -
Glucuronate transport in via proton symport 3-Hydroxydesloratadine Glucuronide, periplasmatic | 3-Hydroxydesloratadine Glucuronide [periplasm] + H+ [periplasm] -> 3-Hydroxydesloratadine Glucuronide [cytosol] + H+ [cytosol] | several | - | - | -
beta-glucuronidase reaction product export 3-Hydroxydesloratadine, periplasmatic | 3-Hydroxydesloratadine [cytosol] -> 3-Hydroxydesloratadine [periplasm] | several | - | - | -
3-Hydroxydesloratadine diffusion extracellular to periplasm | 3-Hydroxydesloratadine [extracellular space] <-> 3-Hydroxydesloratadine [periplasm] | several | - | - | -
3-Hydroxy N-Desethylamiodarone Glucuronide (3-Hydroxy_MDEA_Glc) (M15) diffusion extracellular to periplasm | 3-Hydroxy N-Desethylamiodarone Glucuronide (3-Hydroxy_MDEA_Glc) (M15) [extracellular space] <-> 3-Hydroxy N-Desethylamiodarone Glucuronide (3-Hydroxy_MDEA_Glc) (M15) [periplasm] | several | - | - | -
Glucuronate transport in via proton symport 3-Hydroxy N-Desethylamiodarone Glucuronide (3-Hydroxy_MDEA_Glc) (M15), periplasmatic | 3-Hydroxy N-Desethylamiodarone Glucuronide (3-Hydroxy_MDEA_Glc) (M15) [periplasm] + H+ [periplasm] -> 3-Hydroxy N-Desethylamiodarone Glucuronide (3-Hydroxy_MDEA_Glc) (M15) [cytosol] + H+ [cytosol] | several | - | - | -
beta-glucuronidase reaction product export 3-Hydroxy N-Desethylamiodarone (3-Hydroxy_MDEA) (M8), periplasmatic | 3-Hydroxy N-Desethylamiodarone (3-Hydroxy_MDEA) (M8) [cytosol] -> 3-Hydroxy N-Desethylamiodarone (3-Hydroxy_MDEA) (M8) [periplasm] | several | - | - | -
3-Hydroxy N-Desethylamiodarone (3-Hydroxy_MDEA) (M8) diffusion extracellular to periplasm | 3-Hydroxy N-Desethylamiodarone (3-Hydroxy_MDEA) (M8) [extracellular space] <-> 3-Hydroxy N-Desethylamiodarone (3-Hydroxy_MDEA) (M8) [periplasm] | several | - | - | -
3-Hydroxymorphinan O-Glucuronide diffusion extracellular to periplasm | 3-Hydroxymorphinan O-Glucuronide [extracellular space] <-> 3-Hydroxymorphinan O-Glucuronide [periplasm] | several | - | - | -
Glucuronate transport in via proton symport 3-Hydroxymorphinan O-Glucuronide, periplasmatic | 3-Hydroxymorphinan O-Glucuronide [periplasm] + H+ [periplasm] -> 3-Hydroxymorphinan O-Glucuronide [cytosol] + H+ [cytosol] | several | - | - | -
beta-glucuronidase reaction product export 3-Hydroxymorphinan, periplasmatic | 3-Hydroxymorphinan [cytosol] -> 3-Hydroxymorphinan [periplasm] | several | - | - | -
3-Hydroxymorphinan diffusion extracellular to periplasm | 3-Hydroxymorphinan [extracellular space] <-> 3-Hydroxymorphinan [periplasm] | several | - | - | -
4-Aminobutanoate diffusion extracellular to periplasm | 4-Aminobutanoate [extracellular space] <-> 4-Aminobutanoate [periplasm] | several | - | - | -
4-aminobutyrate reversible transport in via proton symport, irreversible, periplasmatic | 4-Aminobutanoate [periplasm] + H+ [periplasm] -> 4-Aminobutanoate [cytosol] + H+ [cytosol] | several | - | - | -
4-aminobutyrate/glutamate antiport, periplasmatic | 4-Aminobutanoate [cytosol] + L-glutamate [periplasm] <-> 4-Aminobutanoate [periplasm] + L-glutamate [cytosol] | several | - | - | -
4-Aminobenzoate diffusion extracellular to periplasm | 4-Aminobenzoate [extracellular space] <-> 4-Aminobenzoate [periplasm] | several | - | - | -
4-aminobenzoic acid transport via proton symport, periplasmatic | 4-Aminobenzoate [periplasm] + H+ [periplasm] -> 4-Aminobenzoate [cytosol] + H+ [cytosol] | several | - | - | -
4-Dehydroxytempol 1-O-Glucuronide diffusion extracellular to periplasm | 4-Dehydroxytempol 1-O-Glucuronide [extracellular space] <-> 4-Dehydroxytempol 1-O-Glucuronide [periplasm] | several | - | - | -
Glucuronate transport in via proton symport 4-Dehydroxytempol 1-O-Glucuronide, periplasmatic | 4-Dehydroxytempol 1-O-Glucuronide [periplasm] + H+ [periplasm] -> 4-Dehydroxytempol 1-O-Glucuronide [cytosol] + H+ [cytosol] | several | - | - | -
beta-glucuronidase reaction product export 4-Dehydroxytempol, periplasmatic | 4-Dehydroxytempol [cytosol] -> 4-Dehydroxytempol [periplasm] | several | - | - | -
4-Dehydroxytempol diffusion extracellular to periplasm | 4-Dehydroxytempol [extracellular space] <-> 4-Dehydroxytempol [periplasm] | several | - | - | -
4-OH-midazolam-glucuronide diffusion extracellular to periplasm | 4-OH-midazolam-glucuronide [extracellular space] <-> 4-OH-midazolam-glucuronide [periplasm] | several | - | - | -
Glucuronate transport in via proton symport 4-OH-midazolam-glucuronide, periplasmatic | 4-OH-midazolam-glucuronide [periplasm] + H+ [periplasm] -> 4-OH-midazolam-glucuronide [cytosol] + H+ [cytosol] | several | - | - | -
(4-hydroxyphenyl)acetaldehyde diffusion extracellular to periplasm | (4-hydroxyphenyl)acetaldehyde [extracellular space] <-> (4-hydroxyphenyl)acetaldehyde [periplasm] | several | - | - | -
(4-hydroxyphenyl)acetaldehyde transport in via proton symport reversible, periplasmatic | (4-hydroxyphenyl)acetaldehyde [periplasm] + H+ [periplasm] <-> (4-hydroxyphenyl)acetaldehyde [cytosol] + H+ [cytosol] | several | - | - | -
beta-glucuronidase reaction product export 4-OH-midazolam, periplasmatic | 4-OH-midazolam [cytosol] -> 4-OH-midazolam [periplasm] | several | - | - | -
4-OH-midazolam diffusion extracellular to periplasm | 4-OH-midazolam [extracellular space] <-> 4-OH-midazolam [periplasm] | several | - | - | -
4-Hydroxydiclofenac Glucuronide diffusion extracellular to periplasm | 4-Hydroxydiclofenac Glucuronide [extracellular space] <-> 4-Hydroxydiclofenac Glucuronide [periplasm] | several | - | - | -
Glucuronate transport in via proton symport 4-Hydroxydiclofenac Glucuronide, periplasmatic | 4-Hydroxydiclofenac Glucuronide [periplasm] + H+ [periplasm] -> 4-Hydroxydiclofenac Glucuronide [cytosol] + H+ [cytosol] | several | - | - | -
beta-glucuronidase reaction product export 4-Hydroxydiclofenac, periplasmatic | 4-Hydroxydiclofenac [cytosol] -> 4-Hydroxydiclofenac [periplasm] | several | - | - | -
4-Hydroxydiclofenac diffusion extracellular to periplasm | 4-Hydroxydiclofenac [extracellular space] <-> 4-Hydroxydiclofenac [periplasm] | several | - | - | -
4-Hydroxybenzyl Ketoprofen Glucuronide diffusion extracellular to periplasm | 4-Hydroxybenzyl Ketoprofen Glucuronide [extracellular space] <-> 4-Hydroxybenzyl Ketoprofen Glucuronide [periplasm] | several | - | - | -
Glucuronate transport in via proton symport 4-Hydroxybenzyl Ketoprofen Glucuronide, periplasmatic | 4-Hydroxybenzyl Ketoprofen Glucuronide [periplasm] + H+ [periplasm] -> 4-Hydroxybenzyl Ketoprofen Glucuronide [cytosol] + H+ [cytosol] | several | - | - | -
beta-glucuronidase reaction product export 4-Hydroxybenzyl Ketoprofen, periplasmatic | 4-Hydroxybenzyl Ketoprofen [cytosol] -> 4-Hydroxybenzyl Ketoprofen [periplasm] | several | - | - | -
4-Hydroxybenzyl Ketoprofen diffusion extracellular to periplasm | 4-Hydroxybenzyl Ketoprofen [extracellular space] <-> 4-Hydroxybenzyl Ketoprofen [periplasm] | several | - | - | -
4-Hydroxy Levamisole Glucuronide diffusion extracellular to periplasm | 4-Hydroxy Levamisole Glucuronide [extracellular space] <-> 4-Hydroxy Levamisole Glucuronide [periplasm] | several | - | - | -
Glucuronate transport in via proton symport 4-Hydroxy Levamisole Glucuronide, periplasmatic | 4-Hydroxy Levamisole Glucuronide [periplasm] + H+ [periplasm] -> 4-Hydroxy Levamisole Glucuronide [cytosol] + H+ [cytosol] | several | - | - | -
beta-glucuronidase reaction product export 4-Hydroxy Levamisole (M1), periplasmatic | 4-Hydroxy Levamisole (M1) [cytosol] -> 4-Hydroxy Levamisole (M1) [periplasm] | several | - | - | -
4-Hydroxy Levamisole (M1) diffusion extracellular to periplasm | 4-Hydroxy Levamisole (M1) [extracellular space] <-> 4-Hydroxy Levamisole (M1) [periplasm] | several | - | - | -
4-Hydroxymethamphetamine Glucuronide diffusion extracellular to periplasm | 4-Hydroxymethamphetamine Glucuronide [extracellular space] <-> 4-Hydroxymethamphetamine Glucuronide [periplasm] | several | - | - | -
Glucuronate transport in via proton symport 4-Hydroxymethamphetamine Glucuronide, periplasmatic | 4-Hydroxymethamphetamine Glucuronide [periplasm] + H+ [periplasm] -> 4-Hydroxymethamphetamine Glucuronide [cytosol] + H+ [cytosol] | several | - | - | -
beta-glucuronidase reaction product export 4-Hydroxymethamphetamine, periplasmatic | 4-Hydroxymethamphetamine [cytosol] -> 4-Hydroxymethamphetamine [periplasm] | several | - | - | -
4-Hydroxymethamphetamine diffusion extracellular to periplasm | 4-Hydroxymethamphetamine [extracellular space] <-> 4-Hydroxymethamphetamine [periplasm] | several | - | - | -
4-Hydroxypropranolol Glucuronide diffusion extracellular to periplasm | 4-Hydroxypropranolol Glucuronide [extracellular space] <-> 4-Hydroxypropranolol Glucuronide [periplasm] | several | - | - | -
Glucuronate transport in via proton symport 4-Hydroxypropranolol Glucuronide, periplasmatic | 4-Hydroxypropranolol Glucuronide [periplasm] + H+ [periplasm] -> 4-Hydroxypropranolol Glucuronide [cytosol] + H+ [cytosol] | several | - | - | -
beta-glucuronidase reaction product export 4-Hydroxypropanolol, periplasmatic | 4-Hydroxypropanolol [cytosol] -> 4-Hydroxypropanolol [periplasm] | several | - | - | -
4-Hydroxypropanolol diffusion extracellular to periplasm | 4-Hydroxypropanolol [extracellular space] <-> 4-Hydroxypropanolol [periplasm] | several | - | - | -
4-Hydroxy Triazolam Glucuronide diffusion extracellular to periplasm | 4-Hydroxy Triazolam Glucuronide [extracellular space] <-> 4-Hydroxy Triazolam Glucuronide [periplasm] | several | - | - | -
Glucuronate transport in via proton symport 4-Hydroxy Triazolam Glucuronide, periplasmatic | 4-Hydroxy Triazolam Glucuronide [periplasm] + H+ [periplasm] -> 4-Hydroxy Triazolam Glucuronide [cytosol] + H+ [cytosol] | several | - | - | -
beta-glucuronidase reaction product export 4-Hydroxytriazolam, periplasmatic | 4-Hydroxytriazolam [cytosol] -> 4-Hydroxytriazolam [periplasm] | several | - | - | -
4-Hydroxytriazolam diffusion extracellular to periplasm | 4-Hydroxytriazolam [extracellular space] <-> 4-Hydroxytriazolam [periplasm] | several | - | - | -
4-Hydroxyvoriconazole Glucuronide diffusion extracellular to periplasm | 4-Hydroxyvoriconazole Glucuronide [extracellular space] <-> 4-Hydroxyvoriconazole Glucuronide [periplasm] | several | - | - | -
Glucuronate transport in via proton symport 4-Hydroxyvoriconazole Glucuronide, periplasmatic | 4-Hydroxyvoriconazole Glucuronide [periplasm] + H+ [periplasm] -> 4-Hydroxyvoriconazole Glucuronide [cytosol] + H+ [cytosol] | several | - | - | -
beta-glucuronidase reaction product export 4-Hydroxyvoriconazole, periplasmatic | 4-Hydroxyvoriconazole [cytosol] -> 4-Hydroxyvoriconazole [periplasm] | several | - | - | -
4-Hydroxyvoriconazole diffusion extracellular to periplasm | 4-Hydroxyvoriconazole [extracellular space] <-> 4-Hydroxyvoriconazole [periplasm] | several | - | - | -
5-aminosalicylic acid (Mesalamine) diffusion extracellular to periplasm | 5-Aminosalicylic Acid (Mesalamine) [extracellular space] <-> 5-Aminosalicylic Acid (Mesalamine) [periplasm] | several | - | - | -
5-aminosalicylic acid permease, periplasmatic | 5-Aminosalicylic Acid (Mesalamine) [periplasm] <-> 5-Aminosalicylic Acid (Mesalamine) [cytosol] | several | - | - | -
5-Fluorouracil diffusion extracellular to periplasm | 5-Fluorouracil [extracellular space] <-> 5-Fluorouracil [periplasm] | several | - | - | -
5-Fluorouracil transport via Faciliated Diffusion, periplasmatic | 5-Fluorouracil [periplasm] <-> 5-Fluorouracil [cytosol] | several | - | - | -
5-Methyltetrahydrofolate diffusion extracellular to periplasm | 5-Methyltetrahydrofolate [extracellular space] <-> 5-Methyltetrahydrofolate [periplasm] | several | - | - | -
5-hydroxy-fluvastatin-glucuronide diffusion extracellular to periplasm | 5-hydroxy-fluvastatin-glucuronide [extracellular space] <-> 5-hydroxy-fluvastatin-glucuronide [periplasm] | several | - | - | -
Glucuronate transport in via proton symport 5-hydroxy-fluvastatin-glucuronide, periplasmatic | 5-hydroxy-fluvastatin-glucuronide [periplasm] + H+ [periplasm] -> 5-hydroxy-fluvastatin-glucuronide [cytosol] + H+ [cytosol] | several | - | - | -
beta-glucuronidase reaction product export 5-hydroxy-fluvastatin, periplasmatic | 5-hydroxy-fluvastatin [cytosol] -> 5-hydroxy-fluvastatin [periplasm] | several | - | - | -
5-hydroxy-fluvastatin diffusion extracellular to periplasm | 5-hydroxy-fluvastatin [extracellular space] <-> 5-hydroxy-fluvastatin [periplasm] | several | - | - | -
5-Hydroxy-Sulfapyridine-O-Glucuronide diffusion extracellular to periplasm | 5-Hydroxy-Sulfapyridine-O-Glucuronide [extracellular space] <-> 5-Hydroxy-Sulfapyridine-O-Glucuronide [periplasm] | several | - | - | -
Glucuronate transport in via proton symport 5-Hydroxy-Sulfapyridine-O-Glucuronide, periplasmatic | 5-Hydroxy-Sulfapyridine-O-Glucuronide [periplasm] + H+ [periplasm] -> 5-Hydroxy-Sulfapyridine-O-Glucuronide [cytosol] + H+ [cytosol] | several | - | - | -
beta-glucuronidase reaction product export 5-Hydroxy-Sulfapyridine, periplasmatic | 5-Hydroxy-Sulfapyridine [cytosol] -> 5-Hydroxy-Sulfapyridine [periplasm] | several | - | - | -
5-Hydroxy-Sulfapyridine diffusion extracellular to periplasm | 5-Hydroxy-Sulfapyridine [extracellular space] <-> 5-Hydroxy-Sulfapyridine [periplasm] | several | - | - | -
6-beta-OH-gliclazide-glucuronide diffusion extracellular to periplasm | 6-beta-OH-gliclazide-glucuronide [extracellular space] <-> 6-beta-OH-gliclazide-glucuronide [periplasm] | several | - | - | -
Glucuronate transport in via proton symport 6-beta-OH-gliclazide-glucuronide, periplasmatic | 6-beta-OH-gliclazide-glucuronide [periplasm] + H+ [periplasm] -> 6-beta-OH-gliclazide-glucuronide [cytosol] + H+ [cytosol] | several | - | - | -
beta-glucuronidase reaction product export 6-beta-OH-gliclazide, periplasmatic | 6-beta-OH-gliclazide [cytosol] -> 6-beta-OH-gliclazide [periplasm] | several | - | - | -
6-beta-OH-gliclazide diffusion extracellular to periplasm | 6-beta-OH-gliclazide [extracellular space] <-> 6-beta-OH-gliclazide [periplasm] | several | - | - | -
6-hydroxy-fluvastatin-glucuronide diffusion extracellular to periplasm | 6-hydroxy-fluvastatin-glucuronide [extracellular space] <-> 6-hydroxy-fluvastatin-glucuronide [periplasm] | several | - | - | -
Glucuronate transport in via proton symport 6-hydroxy-fluvastatin-glucuronide, periplasmatic | 6-hydroxy-fluvastatin-glucuronide [periplasm] + H+ [periplasm] -> 6-hydroxy-fluvastatin-glucuronide [cytosol] + H+ [cytosol] | several | - | - | -
beta-glucuronidase reaction product export 6-hydroxy-fluvastatin, periplasmatic | 6-hydroxy-fluvastatin [cytosol] -> 6-hydroxy-fluvastatin [periplasm] | several | - | - | -
6-hydroxy-fluvastatin diffusion extracellular to periplasm | 6-hydroxy-fluvastatin [extracellular space] <-> 6-hydroxy-fluvastatin [periplasm] | several | - | - | -
7-Aminoclonazepam diffusion extracellular to periplasm | 7-Aminoclonazepam [extracellular space] <-> 7-Aminoclonazepam [periplasm] | several | - | - | -
7-beta-OH-gliclazide-glucuronide diffusion extracellular to periplasm | 7-beta-OH-gliclazide-glucuronide [extracellular space] <-> 7-beta-OH-gliclazide-glucuronide [periplasm] | several | - | - | -
Glucuronate transport in via proton symport (in),7-beta-OH-gliclazide-glucuronide, periplasmatic | 7-beta-OH-gliclazide-glucuronide [periplasm] + H+ [periplasm] -> 7-beta-OH-gliclazide-glucuronide [cytosol] + H+ [cytosol] | several | - | - | -
beta-glucuronidase reaction product export,7-beta-OH-gliclazide, periplasmatic | 7-beta-OH-gliclazide [cytosol] -> 7-beta-OH-gliclazide [periplasm] | several | - | - | -
7-beta-OH-gliclazide diffusion extracellular to periplasm | 7-beta-OH-gliclazide [extracellular space] <-> 7-beta-OH-gliclazide [periplasm] | several | - | - | -
7-Dehydrochenodeoxycholate diffusion extracellular to periplasm | 7-Dehydrochenodeoxycholate [extracellular space] <-> 7-Dehydrochenodeoxycholate [periplasm] | several | - | - | -
3alpha,12alpha-Dihydroxy-7-oxo-5beta-cholanate diffusion extracellular to periplasm | 3alpha,12alpha-Dihydroxy-7-oxo-5beta-cholanate [extracellular space] <-> 3alpha,12alpha-Dihydroxy-7-oxo-5beta-cholanate [periplasm] | several | - | - | -
Bile acid transport, 7-Dehydrocholate, periplasmatic | 3alpha,12alpha-Dihydroxy-7-oxo-5beta-cholanate [periplasm] + H+ [periplasm] <-> 3alpha,12alpha-Dihydroxy-7-oxo-5beta-cholanate [cytosol] + H+ [cytosol] | several | - | - | -
7-hydroxy-Efavirenz Glucuronide diffusion extracellular to periplasm | 7-hydroxy-Efavirenz Glucuronide [extracellular space] <-> 7-hydroxy-Efavirenz Glucuronide [periplasm] | several | - | - | -
Glucuronate transport in via proton symport 7-hydroxy-Efavirenz Glucuronide, periplasmatic | 7-hydroxy-Efavirenz Glucuronide [periplasm] + H+ [periplasm] -> 7-hydroxy-Efavirenz Glucuronide [cytosol] + H+ [cytosol] | several | - | - | -
beta-glucuronidase reaction product export 7-hydroxy-Efavirenz, periplasmatic | 7-hydroxy-Efavirenz [cytosol] -> 7-hydroxy-Efavirenz [periplasm] | several | - | - | -
7-hydroxy-Efavirenz diffusion extracellular to periplasm | 7-hydroxy-Efavirenz [extracellular space] <-> 7-hydroxy-Efavirenz [periplasm] | several | - | - | -
8,14-Dihydroxyefavirenz Glucuronide diffusion extracellular to periplasm | 8,14-Dihydroxyefavirenz Glucuronide [extracellular space] <-> 8,14-Dihydroxyefavirenz Glucuronide [periplasm] | several | - | - | -
Glucuronate transport in via proton symport 8 14-Dihydroxyefavirenz Glucuronide, periplasmatic | 8,14-Dihydroxyefavirenz Glucuronide [periplasm] + H+ [periplasm] -> 8,14-Dihydroxyefavirenz Glucuronide [cytosol] + H+ [cytosol] | several | - | - | -
beta-glucuronidase reaction product export 8 14-Dihydroxyefavirenz, periplasmatic | 8,14-Dihydroxyefavirenz [cytosol] -> 8,14-Dihydroxyefavirenz [periplasm] | several | - | - | -
8,14-Dihydroxyefavirenz diffusion extracellular to periplasm | 8,14-Dihydroxyefavirenz [extracellular space] <-> 8,14-Dihydroxyefavirenz [periplasm] | several | - | - | -
8-hydroxy-Efavirenz Glucuronide diffusion extracellular to periplasm | 8-hydroxy-Efavirenz Glucuronide [extracellular space] <-> 8-hydroxy-Efavirenz Glucuronide [periplasm] | several | - | - | -
Glucuronate transport in via proton symport 8-hydroxy-Efavirenz Glucuronide, periplasmatic | 8-hydroxy-Efavirenz Glucuronide [periplasm] + H+ [periplasm] -> 8-hydroxy-Efavirenz Glucuronide [cytosol] + H+ [cytosol] | several | - | - | -
beta-glucuronidase reaction product export 8-hydroxy-Efavirenz, periplasmatic | 8-hydroxy-Efavirenz [cytosol] -> 8-hydroxy-Efavirenz [periplasm] | several | - | - | -
8-hydroxy-Efavirenz diffusion extracellular to periplasm | 8-hydroxy-Efavirenz [extracellular space] <-> 8-hydroxy-Efavirenz [periplasm] | several | - | - | -
N-Acetyl-5-Aminosalicylic Acid permease, periplasmatic | N-Acetyl-5-Aminosalicylic Acid [cytosol] <-> N-Acetyl-5-Aminosalicylic Acid [periplasm] | several | - | - | -
N-Acetyl-5-Aminosalicylic Acid diffusion extracellular to periplasm | N-Acetyl-5-Aminosalicylic Acid [extracellular space] <-> N-Acetyl-5-Aminosalicylic Acid [periplasm] | several | - | - | -
acetoacetate diffusion extracellular to periplasm | Acetoacetate [extracellular space] <-> Acetoacetate [periplasm] | several | - | - | -
Acetoacetate Transport via Proton Symport, periplasmatic | Acetoacetate [periplasm] + H+ [periplasm] <-> Acetoacetate [cytosol] + H+ [cytosol] | several | - | - | -
acetaldehyde diffusion extracellular to periplasm | Acetaldehyde [extracellular space] <-> Acetaldehyde [periplasm] | several | - | - | -
Acetaldehyde Reversible Transport, periplasmatic | Acetaldehyde [periplasm] <-> Acetaldehyde [cytosol] | several | - | - | -
N-acetyl-D-glucosamine diffusion extracellular to periplasm | N-acetyl-D-glucosamine [extracellular space] <-> N-acetyl-D-glucosamine [periplasm] | several | - | - | -
N-Acetyl-D-glucosamine transport via PEP:Pyr PTS, periplasmatic | N-acetyl-D-glucosamine [periplasm] + Phosphoenolpyruvate [cytosol] -> N-acetyl-D-glucosamine 6-phosphate(2-) [cytosol] + Pyruvate [cytosol] | several | - | - | -
N-Acetylisoniazid permease, periplasmatic | N-Acetylisoniazid [cytosol] <-> N-Acetylisoniazid [periplasm] | several | - | - | -
N-Acetylisoniazid diffusion extracellular to periplasm | N-Acetylisoniazid [extracellular space] <-> N-Acetylisoniazid [periplasm] | several | - | - | -
Acetaminophen glucuronide diffusion extracellular to periplasm | Acetaminophen glucuronide [extracellular space] <-> Acetaminophen glucuronide [periplasm] | several | - | - | -
Glucuronate transport in via proton symport Acetaminophen glucuronide, periplasmatic | Acetaminophen glucuronide [periplasm] + H+ [periplasm] -> Acetaminophen glucuronide [cytosol] + H+ [cytosol] | several | - | - | -
Acetaminophen Glucuronide diffusion extracellular to periplasm | Acetaminophen Glucuronide [extracellular space] <-> Acetaminophen Glucuronide [periplasm] | several | - | - | -
Glucuronate transport in via proton symport Acetaminophen Glucuronide, periplasmatic | Acetaminophen Glucuronide [periplasm] + H+ [periplasm] -> Acetaminophen Glucuronide [cytosol] + H+ [cytosol] | several | - | - | -
beta-glucuronidase reaction product export Acetaminophen, periplasmatic | acetaminophen/ paracetamol [cytosol] -> acetaminophen/ paracetamol [periplasm] | several | - | - | -
acetaminophen/ paracetamol diffusion extracellular to periplasm | acetaminophen/ paracetamol [extracellular space] <-> acetaminophen/ paracetamol [periplasm] | several | - | - | -
Acetyl 4-Aminobenzoylglycine Glucuronide diffusion extracellular to periplasm | Acetyl 4-Aminobenzoylglycine Glucuronide [extracellular space] <-> Acetyl 4-Aminobenzoylglycine Glucuronide [periplasm] | several | - | - | -
Glucuronate transport in via proton symport Acetyl 4-Aminobenzoylglycine Glucuronide, periplasmatic | Acetyl 4-Aminobenzoylglycine Glucuronide [periplasm] + H+ [periplasm] -> Acetyl 4-Aminobenzoylglycine Glucuronide [cytosol] + H+ [cytosol] | several | - | - | -
beta-glucuronidase reaction product export Acetyl 4-Aminobenzoylglycine, periplasmatic | Acetyl 4-Aminobenzoylglycine [cytosol] -> Acetyl 4-Aminobenzoylglycine [periplasm] | several | - | - | -
Acetyl 4-Aminobenzoylglycine diffusion extracellular to periplasm | Acetyl 4-Aminobenzoylglycine [extracellular space] <-> Acetyl 4-Aminobenzoylglycine [periplasm] | several | - | - | -
acetate diffusion extracellular to periplasm | Acetate [extracellular space] <-> Acetate [periplasm] | several | - | - | -
acetate transporter, periplasmatic | Acetate [periplasm] <-> Acetate [cytosol] | several | - | - | -
Adenosine diffusion extracellular to periplasm | Adenosine [extracellular space] <-> Adenosine [periplasm] | several | - | - | -
Adenosine Transport Cnt3, periplasmatic | Adenosine [periplasm] + H+ [periplasm] <-> Adenosine [cytosol] + H+ [cytosol] | several | - | - | -
Adenosylcobalamin diffusion extracellular to periplasm | Adenosylcobalamin [extracellular space] <-> Adenosylcobalamin [periplasm] | several | - | - | -

Subsystem: Transport, periplasmatic